# C5-Branched dibasic acid metabolism - Bacillus megaterium WSH-002
KEGG pathway bmh00660
Organism: Bacillus megaterium WSH-002 (Prokaryotes > Bacteria > Bacilli > Priestia)
Derived from the reference map by orthology, which does not show that the pathway is active here.
Class: Metabolism > Carbohydrate metabolism

[Isoleucine biosynthesis, pyruvate => 2-oxobutanoate (module M00535, partly present)]
Step 1: Pyruvate => (R)-2-Methylmalate. Reaction R07399. No gene is listed for this step.
Step 2: (R)-2-Methylmalate <=> 2-Methylmaleate. (R)-2-Methylmalate <=> 2-Methylmaleate + H2O (R03896, EC 4.2.1.35). Catalysed by 3-isopropylmalate/(R)-2-methylmalate dehydratase large subunit: leuC (BMWSH_0556); 3-isopropylmalate/(R)-2-methylmalate dehydratase small subunit: leuD (BMWSH_0557).
Step 3: 2-Methylmaleate <=> D-erythro-3-Methylmalate. 2-Methylmaleate + H2O <=> D-erythro-3-Methylmalate (R03898, EC 4.2.1.35). Catalysed by 3-isopropylmalate/(R)-2-methylmalate dehydratase large subunit: leuC; 3-isopropylmalate/(R)-2-methylmalate dehydratase small subunit: leuD.
Step 4: D-erythro-3-Methylmalate <=> 2-Oxobutanoate. 2-Oxobutanoate + CO2 + NADH + H+ <=> D-erythro-3-Methylmalate + NAD+ (R00994, EC 1.1.1.85). Catalysed by 3-isopropylmalate dehydrogenase: leuB (BMWSH_0555).

[Further reactions]
  Pyruvate => Parapyruvate. Parapyruvate <=> 2 Pyruvate (R00008, EC 4.1.3.17). Catalysed by 4-hydroxy-4-methyl-2-oxoglutarate aldolase: BMWSH_2947.
  Pyruvate => (S)-2-Acetolactate. (S)-2-Acetolactate + CO2 <=> 2 Pyruvate (R00226, EC 2.2.1.6). Catalysed by acetolactate synthase I/II/III large subunit: BMWSH_0551, ilvB (BMWSH_4290), BMWSH_3499, alsS (BMWSH_4459); acetolactate synthase I/III small subunit: ilvH (BMWSH_0552).
  (S)-2-Acetolactate => (R)-Acetoin. (S)-2-Acetolactate <=> (R)-Acetoin + CO2 (R02948, EC 4.1.1.5). Catalysed by acetolactate decarboxylase: alsD (BMWSH_4460).
  Itaconate <=> Itaconyl-CoA. ATP + Itaconate + CoA <=> ADP + Orthophosphate + Itaconyl-CoA (R02404, EC 6.2.1.5). Catalysed by succinyl-CoA synthetase alpha subunit: sucD (BMWSH_1022); succinyl-CoA synthetase beta subunit: sucC (BMWSH_1021).

[Compounds on the reference map, across all species]
Pyruvate; Acetyl-CoA; L-Glutamate; 2-Oxoglutarate; Acetate; Glyoxylate; Propanoyl-CoA; 2-Oxobutanoate; cis-Aconitate; Itaconate; Itaconyl-CoA; 4-Methylene-L-glutamate; (R)-Acetoin; (3S)-Citramalyl-CoA; 4-Methylene-L-glutamine; Mesaconate; 2-Methylmaleate; trans-Aconitate; (R)-2-Methylmalate; (S)-2-Methylmalate; 2-Hydroxyglutarate; Propanoyl phosphate; L-threo-3-Methylaspartate; (S)-2-Acetolactate; L-erythro-3-Methylmalyl-CoA; 2-Methylfumaryl-CoA; L-threo-3-Methylmalate; Methyloxaloacetate; D-threo-3-Methylmalate; D-erythro-3-Methylmalate; Parapyruvate; 4-Hydroxy-4-methylglutamate; 4-Methylene-2-oxoglutarate; 4-Methyl-L-glutamate; 2-Hydroxyparaconate

[Related pathways]
  Glycolysis / Gluconeogenesis; Citrate cycle (TCA cycle); Alanine, aspartate and glutamate metabolism; Valine, leucine and isoleucine biosynthesis; Pyruvate metabolism; Propanoate metabolism; Nicotinate and nicotinamide metabolism
